Path2Models BMID000000140498: Phenylpropanoid biosynthesis
Organism: Thermus thermophilus (strain HB8 / ATCC 27634 / DSM 579)
2 reactions and 1 gene.
The model assigns no subsystems; reactions are grouped by the KEGG pathway of their KEGG reaction, so a group may be only a fragment of its pathway. Arrows are two-way because the pipeline did not curate directions.

reaction | equation | compartment | EC | gene rule | PMID
MNXR942_i: beta-D-Glucosyl-2-coumarinate glucohydrolase | H2O + cis-beta-D-glucosyl-2-hydroxycinnamate <-> cis-2-coumarate + D-glucopyranose | intracellular | 3.2.1.21 | TTH_RS10425 [TTHB087] | -
MNXR15869_i: R04999 | H2O + coumarin <-> H(+) + cis-2-coumarate | intracellular | - | - | -